Nitrogen metabolism in an organism or community that the file does not name
Subsystem of SRR9205666.asm1 (Gibbons-Lab/2021_microbiome_course_data), a genome-scale metabolic model of an organism or community that the file does not name. It holds 12 reactions and 9 genes.
The model file names no subsystems; reactions are grouped by the subsystem or pathway that their identifiers have in BiGG, VMH, KEGG or MetaCyc, so a group may be only a fragment of its pathway.

1. Agmatine deaminase, EC 3.5.3.12
   Agmatine + H2O -> N-Carbamoylputrescine + Ammonium  (cytosol)
   Genes: k141_102_65

2. N-carbamoylputrescine amidohydrolase
   N-Carbamoylputrescine + 2 H2O + H+ -> Bicarbonate + Ammonium + Putrescine  (cytosol)
   Genes: k141_102_64

3. Allantoinase, EC 3.5.2.5
   Allantoin + H2O -> Allantoate + H+  (cytosol)
   Genes: k141_26_70

4. Glycine cleavage system, cytosol, EC 1.4.4.2, 1.8.1.4, 2.1.2.10
   CO2 + 5,10-Methylenetetrahydrofolate + NADH + Ammonium -> Glycine + NAD+ + 5,6,7,8-Tetrahydrofolate  (cytosol)
   Genes: k141_40_29

5. NADH:flavorubredoxin oxidoreductase, EC 1.7.1.14
   H+ + NADH + 2 Nitric oxide -> H2O + Nitrous oxide + NAD+  (cytosol)
   Genes: k141_59_147 or (k141_59_147 and k141_91_65)

6. Nitrous oxide reductase (nadh), EC 1.7.99.6
   H+ + Nitrous oxide + NADH -> H2O + Nitrogen + NAD+  (cytosol)
   Genes: k141_105_139

7. Nitrite Reductase (NADPH), EC 1.7.1.4
   5 H+ + 3 NADPH + Nitrite -> 2 H2O + 3 NADP+ + Ammonium  (cytosol)
   Genes: k141_91_65

8. Nitrite reductase (NADH)
   4 H+ + 3 NADH + Nitrite -> H2O + 3 NAD+ + Ammonium hydroxide  (cytosol)
   Genes: k141_91_65

9. Nitrite reductase (NADPH), EC 1.7.1.4
   4 H+ + 3 NADPH + Nitrite -> H2O + 3 NADP+ + Ammonium hydroxide  (cytosol)
   Genes: k141_91_65

10. Ureidoglycolate hydrolase, EC 3.5.1.116, 3.5.3.19
   H2O + 2 H+ + (-)-Ureidoglycolate -> CO2 + Glyoxylate + 2 Ammonium  (cytosol)

11. Glutamate dehydrogenase (NAD), EC 1.4.1.2, 1.4.1.3, 1.4.1.4
   L-Glutamate + H2O + NAD+ <-> 2-Oxoglutarate + 2 H+ + NADH + Ammonia  (cytosol)
   Genes: k141_62_16

12. L-glutamate ferredoxin oxidoreductase, EC 1.4.7.1
   2-Oxoglutarate + 2 Reduced ferredoxin + L-Glutamine + 2 H+ -> 2 Oxidized ferredoxin + 2 L-Glutamate  (cytosol)
   Genes: k141_25_184

Genes: k141_102_65, k141_26_70, k141_102_64, k141_62_16, k141_25_184, k141_40_29, k141_105_139, k141_59_147, k141_91_65